471876.6 (emmamglass/PATHGENN): Ubiquinone and other terpenoid-quinone biosynthesis
Organism: Streptococcus pyogenes NZ131
7 reactions and 3 genes.
The model file names no subsystems; reactions are grouped by the subsystem or pathway that their identifiers have in BiGG, VMH, KEGG or MetaCyc, so a group may be only a fragment of its pathway.
The model names genes by KEGG entries, such as blau:DQQ01_10870. These are probably homologs, not this organism's own genes.

reaction | equation | compartment | EC | gene rule | PMID
R05614 | 2-Octaprenyl-3-methyl-5-hydroxy-6-methoxy-1,4-benzoquinone + S-Adenosyl-L-methionine <=> Ubiquinone-8 + S-Adenosyl-homocysteine + 3 H+ | cytosol | 2.1.1.64 | blau:DQQ01_10870 | -
S-Adenosyl-L-Methionine:3-(All-Trans-Octaprenyl)Benzene-1,2-Diol 2-O-Methyltransferase | 2-Octaprenyl-6-hydroxyphenol + S-Adenosyl-L-methionine <=> 2-Octaprenyl-6-methoxyphenol + S-Adenosyl-homocysteine + H+ | cytosol | 2.1.1.222 | blau:DQQ01_10870 | -
S-Adenosyl-L-Methionine:3-Polyprenylcatechol 1-O-Methyltransferase; | 3-Polyprenylcatechol + S-Adenosyl-L-methionine <=> 2-Polyprenyl-6-methoxyphenol + S-Adenosyl-homocysteine + H+ | cytosol | 2.1.1.-, 2.1.1.222 | blau:DQQ01_10870 | -
R08781 | 2-Polyprenyl-3-methyl-5-hydroxy-6-methoxy-1,4-benzoquinone + S-Adenosyl-L-methionine <=> Q + S-Adenosyl-homocysteine | cytosol | 2.1.1.114, 2.1.1.64 | blau:DQQ01_10870 | -
RXN-2562 | delta-Tocopherol + S-Adenosyl-L-methionine => beta-Tocopherol + S-Adenosyl-homocysteine + H+ | cytosol | 2.1.1.95 | cyb:CYB_2403 | -
S-adenosyl-L-methionine:gamma-tocopherol 5-O-methyltransferase | gamma-Tocopherol + S-Adenosyl-L-methionine => Vitamin E + S-Adenosyl-homocysteine + H+ | cytosol | 2.1.1.95 | cyb:CYB_2403 | -
Tyrosine Transaminase | L-Tyrosine + 2-Oxoglutarate <=> p-hydroxyphenylpyruvate + L-Glutamate | cytosol | 2.6.1.1, 2.6.1.5, 2.6.1.57 | mdv:C5Q96_00430 | -